Lysine biosynthesis in Lactobacillus acetotolerans DSM 20749 = JCM 3825
Subsystem of Lactobacillus acetotolerans DSM 20749 = JCM 3825 (Tjmoutinho/Lactobacillus), a genome-scale metabolic model of Lactobacillus acetotolerans DSM 20749 = JCM 3825. It holds 3 reactions.
The model file names no subsystems; reactions are grouped by the subsystem or pathway that their identifiers have in BiGG, VMH, KEGG or MetaCyc, so a group may be only a fragment of its pathway.

1. rxn03012, EC 3.5.99.-
   L-2-Amino-6-oxopimelate -> H2O + H+ + tetrahydrodipicolinate  (cytosol)

2. UDP-N-acetylmuramoyl-L-alanyl-D-glutamate:(L)-meso-2,6-diaminoheptanedioate gamma-ligase (ADP-forming), EC 6.3.2.13
   ATP + meso-2,6-Diaminopimelate + UDP-N-acetylmuramoyl-L-alanyl-D-glutamate -> ADP + Phosphate + H+ + UDP-N-acetylmuramoyl-L-alanyl-D-gamma-glutamyl-meso-2-6-diaminopimelate  (cytosol)

3. UDP-N-acetylmuramoyl-L-alanyl-D-glutamyl-meso-2,6-diaminoheptanedioate:D-alanyl-D-alanine ligase(ADP-forming), EC 6.3.2.10, 6.3.2.15
   ATP + Ala-Ala + UDP-N-acetylmuramoyl-L-alanyl-D-gamma-glutamyl-meso-2-6-diaminopimelate -> ADP + Phosphate + H+ + UDP-N-acetylmuramoyl-L-alanyl-D-glutamyl-6-carboxy-L-lysyl-D-alanyl- D-alanine  (cytosol)